Glycosphingolipid metabolism in Homo sapiens
Subsystem of LIHC (SysBioChalmers/EnzymeConstrained_humanModels), a genome-scale metabolic model of Homo sapiens. It holds 17 reactions and 86 genes.

reaction | equation | compartment | EC | gene rule | PMID
HMR_0787 | glucosylceramide pool + H2O -> ceramide pool + glucose | lysosome | 3.2.1.45 | GBA1 or ENSG00000227074 or ENSG00000227861 or SAPCD1 or ENSG00000229176 or ENSG00000234951 or ENSG00000237918 or ENSG00000262446 | -
HMR_0794 | dehydroepiandrosterone sulfate + H2O -> dehydroepiandrosterone + H+ + sulfate | cytosol | 3.1.6.2 | STS | -
HMR_0797 | H2O + SM pool -> ceramide pool + H+ + phosphocholine | lysosome | 3.1.4.12 | SMPD3 or SMPD2 or SMPD4 or SMPD1 or ENPP7 | -
Beta-N-Acetylhexosaminidase | globoside + H2O -> globotriaosylceramide + N-acetylgalactosamine | lysosome | 3.2.1.52 | HEXB or HEXD or HEXA | -
HMR_0804 | globotriaosylceramide + H2O -> galactose + LacCer pool | lysosome | 3.2.1.52 | HEXB or HEXD or HEXA | -
HMR_0832 | GM1 + H2O -> galactose + GM2 | lysosome | 3.2.1.23 | LCT and GLB1L and GLB1 and TMPPE | -
HMR 0835 | GM2 + GM2A -> GM2A-GM2 | lysosome | - | GM2A | -
Beta-N-Acetylhexosaminidase | GM2A-GM2 + H2O -> GM2A + GM3 + N-acetylgalactosamine | lysosome | 3.2.1.52 | HEXB or HEXD or HEXA | -
HMR_0826 | GM3 + H2O -> LacCer pool + N-acetylneuraminate | lysosome | 3.2.1.18 | NEU2 or NEU3 or NEU4 or NEU1 or ENSG00000227129 or ENSG00000234846 | -
HMR_0914 | H2O + psychosine -> galactose + sphingosine | lysosome | 3.2.1.46 | GALC | 8281145
HMR_0919 | ceramide pool + UDP-galactose -> D-galactosyl-N-acylsphingosine + H+ + UDP | cytosol | 2.4.1.45 | UGT8 | 9125199, 423891
HMR_0924 | D-galactosyl-N-acylsphingosine + UDP-galactose -> digalactosylceramide + H+ + UDP | cytosol | 2.4.1.- | GLT8D1 or B4GALT7 or PIGV or PIGB or POMGNT1 or B4GALT1 or UGGT2 or GALNTL5 or GALNT7 or B4GALT2 or A4GNT or B4GALT6 or PIGZ or GLT8D2 or B4GALT4 or GCNT7 or STT3A or UGGT1 or B4GALNT3 or PIGM or OGT or GBGT1 or B3GNT7 or B4GALT5 or B4GALT3 or B3GALT2 or B3GALNT2 or POGLUT1 or STT3B or B4GALNT2 or MGAT5B or B3GNT2 or B3GALT1 or FUT9 or POFUT3 or QTGAL or B3GNT4 or B3GNT5 or B3GNT8 or B3GNT3 or FUT7 or B4GALNT4 or B3GALT5 or B3GLCT or ENSG00000189366 or FUT4 or POFUT4 or B3GNT6 or GLT6D1 or MGAT4D or B3GNT9 or ALG1L2 | 7930586
HMR_0925 | D-galactosyl-N-acylsphingosine + UDP-galactose -> digalactosylceramide + H+ + UDP | Golgi apparatus | 2.4.1.- | GLT8D1 or B4GALT7 or PIGV or PIGB or POMGNT1 or B4GALT1 or UGGT2 or GALNTL5 or GALNT7 or B4GALT2 or A4GNT or B4GALT6 or PIGZ or GLT8D2 or B4GALT4 or GCNT7 or STT3A or UGGT1 or B4GALNT3 or PIGM or OGT or GBGT1 or B3GNT7 or B4GALT5 or B4GALT3 or B3GALT2 or B3GALNT2 or POGLUT1 or STT3B or B4GALNT2 or MGAT5B or B3GNT2 or B3GALT1 or FUT9 or POFUT3 or QTGAL or B3GNT4 or B3GNT5 or B3GNT8 or B3GNT3 or FUT7 or B4GALNT4 or B3GALT5 or B3GLCT or ENSG00000189366 or FUT4 or POFUT4 or B3GNT6 or GLT6D1 or MGAT4D or B3GNT9 or ALG1L2 | 7930586
HMR_0926 | glucosylceramide pool + UDP-galactose -> H+ + LacCer pool + UDP | cytosol | 2.4.1.- | GLT8D1 or B4GALT7 or PIGV or PIGB or POMGNT1 or B4GALT1 or UGGT2 or GALNTL5 or GALNT7 or B4GALT2 or A4GNT or B4GALT6 or PIGZ or GLT8D2 or B4GALT4 or GCNT7 or STT3A or UGGT1 or B4GALNT3 or PIGM or OGT or GBGT1 or B3GNT7 or B4GALT5 or B4GALT3 or B3GALT2 or B3GALNT2 or POGLUT1 or STT3B or B4GALNT2 or MGAT5B or B3GNT2 or B3GALT1 or FUT9 or POFUT3 or QTGAL or B3GNT4 or B3GNT5 or B3GNT8 or B3GNT3 or FUT7 or B4GALNT4 or B3GALT5 or B3GLCT or ENSG00000189366 or FUT4 or POFUT4 or B3GNT6 or GLT6D1 or MGAT4D or B3GNT9 or ALG1L2 | 11172001
HMR_0790 | H2O + sulfatide -> D-galactosyl-N-acylsphingosine + H+ + sulfate | lysosome | 3.1.6.8 | ARSD or ARSA or ARSL | -
HMR_0792 | D-galactosyl-N-acylsphingosine + PAPS -> PAP + sulfatide | lysosome | 2.8.2.11 | GAL3ST1 | -
Galactosylceramidase | D-galactosyl-N-acylsphingosine + H2O -> ceramide pool + glucose | lysosome | 3.2.1.46 | GALC | -

Genes: GBA1, ENSG00000227074, ENSG00000227861, SAPCD1, ENSG00000229176, ENSG00000234951, ENSG00000237918, ENSG00000262446, ARSD, ARSA, ARSL, GAL3ST1, GALC, STS, SMPD3, SMPD2, SMPD4, SMPD1, ENPP7, HEXB, HEXD, HEXA, NEU2, NEU3, NEU4, NEU1, ENSG00000227129, ENSG00000234846, LCT, GLB1L, GLB1, TMPPE, GM2A, UGT8, GLT8D1, B4GALT7, PIGV, PIGB, POMGNT1, B4GALT1, UGGT2, GALNTL5, GALNT7, B4GALT2, A4GNT, B4GALT6, PIGZ, GLT8D2, B4GALT4, GCNT7, STT3A, UGGT1, B4GALNT3, PIGM, OGT, GBGT1, B3GNT7, B4GALT5, B4GALT3, B3GALT2, B3GALNT2, POGLUT1, STT3B, B4GALNT2, MGAT5B, B3GNT2, B3GALT1, FUT9, POFUT3, QTGAL, B3GNT4, B3GNT5, B3GNT8, B3GNT3, FUT7, B4GALNT4, B3GALT5, B3GLCT, ENSG00000189366, FUT4, POFUT4, B3GNT6, GLT6D1, MGAT4D, B3GNT9, ALG1L2